One subsystem of Lactobacillus plantarum strain CIF17AN2 (Tjmoutinho/Lactobacillus), a genome-scale metabolic model of Lactiplantibacillus plantarum: 4 reactions and 2 genes.
The model file names no subsystems; reactions are grouped by the subsystem or pathway that their identifiers have in BiGG, VMH, KEGG or MetaCyc, so a group may be only a fragment of its pathway.

reaction | equation | compartment | EC | gene rule | PMID
rxn07875 | H2O + NAD + Geranial <-> NADH + 2 H+ + Geranic acid | cytosol | 1.2.1.-, 1.2.1.86 | 1590_._344_._peg_._2678 | -
3-hydroxy-3-(4-methylpent-3-en-1-yl)glutaryl-CoA acetate-lyase (7-methyl-3-oxooct-6-enoyl-CoA-forming) | 3-Hydroxy-3-(4-methylpent-3-en-1-yl)glutaryl-CoA <-> Acetate + 7-Methyl-3-oxo-6-octenoyl-CoA | cytosol | 4.1.3.26, 4.1.3.4 | 1590_._344_._peg_._88 | -
rxn07876 | H2O + NAD + (R)-(+)-Citronellal <-> NADH + 2 H+ + Citronellate | cytosol | 1.2.1.- | 1590_._344_._peg_._2678 | -
rxn07885 | H2O + NAD + (S)-(-)-Citronellal <-> NADH + 2 H+ + Citronellate | cytosol | 1.2.1.- | 1590_._344_._peg_._2678 | -

Genes: 1590_._344_._peg_._2678, 1590_._344_._peg_._88

Subsystem: Geraniol degradation